Vitamin B12 metabolism in Acinetobacter baumannii OIFC047
Subsystem of AGORA2 Acinetobacter baumannii OIFC047, a genome-scale metabolic model of Acinetobacter baumannii OIFC047, version 2.01. It holds 13 reactions and 7 genes.

1. Cobinamide adenyltransferase (CBIAT), EC 2.5.1.17
   ATP + Cobinamide + H+ <-> Adenosyl cobinamide + triphosphate(5-)  (cytosol)

2. Adenosyl cobinamide kinase (ADOCBIK), EC 2.7.1.156
   Adenosyl cobinamide + ATP -> Adenosyl cobinamide phosphate + ADP + H+  (cytosol)
   Genes: ACIN5047_RS12460

3. Adenosyl cobinamide phosphate guanyltransferase (ACBIPGT), EC 2.7.1.156
   Adenosyl cobinamide phosphate + GTP + H+ -> Adenosine-GDP-cobinamide + Diphosphate  (cytosol)
   Genes: 903933.3.1656_35.peg

4. Adenosylcobalamin 5-phosphate synthase (ADOCBLS), EC 3.1.3.73
   Adenosine-GDP-cobinamide + N1-(alpha-D-ribosyl)-5,6-dimethylbenzimidazole -> Adenosylcobalamin + GMP + H+  (cytosol)
   Genes: 903933.3.1652_38.peg

5. Adenosyl cobinamide kinase (GTP) (ADOCBIK2), EC 2.7.1.156
   Adenosyl cobinamide + GTP -> Adenosyl cobinamide phosphate + GDP + H+  (cytosol)
   Genes: ACIN5047_RS12460

6. Oxygen Independent coproporphyrinogen-III oxidase (CPPPGO2), EC 1.3.99.22
   2 S-Adenosyl-L-methionine + Coproporphyrinogen III -> 2 CO2 + 2 5-Deoxyadenosine + 2 L-methionine + Protoporphyrinogen IX  (cytosol)

7. protoporphyrinogen oxidase (anaerobic) (PPPGO3), EC 1.3.3.4
   3 Fumarate + Protoporphyrinogen IX -> Protoporphyrin + 3 Succinate  (cytosol)

8. cob(I)yrinic acid a,c-diamide adenosyltransferase (CYRDAAT), EC 2.5.1.17
   ATP + Cob(I)yrinate a,c diamide + H+ -> Adenosyl cobyrinate diamide + triphosphate(5-)  (cytosol)
   Genes: 903933.3.543_30.peg

9. alpha-ribazole 5-phosphate phosphatase (RZ5PP), EC 3.1.3.-
   N1-(5-Phospho-alpha-D-ribosyl)-5,6-dimethylbenzimidazole + H2O -> phosphate + N1-(alpha-D-ribosyl)-5,6-dimethylbenzimidazole  (cytosol)
   Genes: ACIN5047_RS12450

10. S adenosyl L methionine uroporphyrinogen III C methyltransferase (UPP3MT3)
   S-Adenosyl-L-methionine + Uroporphyrinogen III <-> S-Adenosyl-L-homocysteine + H+ + Precorrin 1  (cytosol)
   Genes: ACIN5047_RS17665

11. S adenosyl L methionine precorrin 1 C methyltransferase (P1CM)
   S-Adenosyl-L-methionine + Precorrin 1 <-> S-Adenosyl-L-homocysteine + dihydrosirohydrochlorin  (cytosol)
   Genes: ACIN5047_RS17665

12. sirohydrochlorin dehydrogenase (NAD) (SHCHD2), EC 1.3.1.76, 2.1.1.107
   dihydrosirohydrochlorin + NAD+ -> H+ + NADH + sirohydrochlorin  (cytosol)
   Genes: 903933.3.2732_1_2.peg or 903933.3.2732_1_2.peg

13. sirohydrochlorin ferrochelatase (SHCHF), EC 2.1.1.107, 1.3.1.76, 4.99.1.4
   Fe2+ + sirohydrochlorin -> 3 H+ + Siroheme  (cytosol)
   Genes: ACIN5047_RS17665